1752-0509-4-140-s5 (pvilaca/metabolicmodels): Taurine and hypotaurine metabolism
Organism: Mus musculus
7 reactions and 5 genes.

- Cysteamine C2H8NS + O2 -> 2 H+ + Hypotaurine; 2-Aminoethanesulfinic acid in the cytosol. Cysteamine oxygenase (EC 1.13.11.19), no gene assigned.
- 2 H+ + 2 Hypotaurine; 2-Aminoethanesulfinic acid + O2 -> 2 Taurine C2H7NO3S in the cytosol. Hypotaurine oxidase, no gene assigned.
- Sodium [cytosol] + Taurine C2H7NO3S [cytosol] <-> Sodium [peroxisome] + Taurine C2H7NO3S [peroxisome]. Taurine transport (sodium symport) (cytosol to peroxisome), encoded by Slc6a6.
- cys-L(c) + O2 -> 3-Sulfino-L-alanine + 2 H+ in the cytosol. Cysteine oxidase (EC 1.13.11.20), encoded by Cdo1.
- 3-Sulfino-L-alanine + H+ -> CO2 + Hypotaurine; 2-Aminoethanesulfinic acid in the cytosol. 3-Sulfino-L-alanine carboxy-lyase (EC 4.1.1.29), encoded by (Csad) or (Gad1) or (Gad2) or (Gad1).
- 2 3-Sulfino-L-alanine + 2 H+ + O2 -> 2 L-Cysteate in the cytosol. Cysteinesulfinic acid oxidase, no gene assigned.
- L-Cysteate + H+ -> CO2 + Taurine C2H7NO3S in the cytosol. 3-Sulfoalanine carboxy-lyase (EC 4.1.1.15, 4.1.1.29), encoded by (Csad) or (Gad1) or (Gad2) or (Gad1).